lane122s000535_bin.1.p (franciscozorrilla/soil_auxo): Histidine metabolism
Organism: an organism or community that the file does not name
4 reactions and 4 genes.
The model file names no subsystems; reactions are grouped by the subsystem or pathway that their identifiers have in BiGG, VMH, KEGG or MetaCyc, so a group may be only a fragment of its pathway.

1. Histidase r (HISDr), EC 4.3.1.3
   L-Histidine → Ammonium + Urocanate  (cytosol)
   Genes: NODE_3_length_388158_cov_155_251432_329

2. Urocanase (URCN), EC 4.2.1.49
   H2O + Urocanate → 4-Imidazolone-5-propanoate  (cytosol)
   Genes: NODE_3_length_388158_cov_155_251432_331

3. Imidazolonepropionase (IZPN), EC 3.5.2.7
   4-Imidazolone-5-propanoate + H2O → N-Formimidoyl-L-glutamate  (cytosol)
   Genes: NODE_11_length_151925_cov_158_233760_73 or NODE_3_length_388158_cov_155_251432_332

4. Phosphoribosylpyrophosphate synthetase (PRPPS), EC 2.7.6.1
   ATP + Alpha-D-Ribose 5-phosphate ⇌ AMP + H+ + 5-Phospho-alpha-D-ribose 1-diphosphate  (cytosol)